Path2Models BMID000000142703: Caprolactam degradation
Organism: Psychroflexus torquis (strain ATCC 700755 / ACAM 623)
3 reactions and 5 genes.
The model assigns no subsystems; reactions are grouped by the KEGG pathway of their KEGG reaction, so a group may be only a fragment of its pathway. Arrows are two-way because the pipeline did not curate directions.

- H(+) + NADH(2-) + 3-oxoadipyl-CoA(5-) <=> 3-hydroxyadipyl-CoA + NAD(+) in the intracellular. (S)-3-hydroxyacyl-CoA:NAD+ oxidoreductase (EC 1.1.1.157, 1.1.1.35), encoded by P700755_000548 or P700755_000799 or P700755_002669. KEGG R06941.
- H2O + NADP(+) + 6-oxohexanoate <=> 2 H(+) + adipate(2-) + NADPH in the intracellular. 6-oxohexanoate:NADP oxidoreductase (EC 1.2.1.4, 1.2.1.63), encoded by P700755_002876. KEGG R05099.
- H2O + hexano-6-lactone <=> H(+) + 6-hydroxyhexanoate in the intracellular. epsilon-Caprolactone lactonohydrolase (EC 3.1.1.-, 3.1.1.17), encoded by P700755_000276. KEGG R03751.